One subsystem of AGORA2 Fusobacterium nucleatum subsp nucleatum ATCC 23726, a genome-scale metabolic model of Fusobacterium nucleatum subsp nucleatum ATCC 23726, version 2.01: 3 reactions and 2 genes.

- Chloramphenicol + H+ + NADPH <-> H2O + NADP+ + Nitrosochloramphenicol in the cytosol. Chloramphenicol Microbiota nitroreduction, encoded by 525283.3.533.peg or 525283.3.976.peg.
- Clonazepam + 3 H+ + 3 NADPH <-> 7-Aminoclonazepam + 2 H2O + 3 NADP+ in the cytosol. Clonazepam Microbiota nitroreduction, encoded by 525283.3.533.peg or 525283.3.976.peg.
- 3 H+ + 3 NADPH + Nitrazepam, Benzalin, Neozepam <-> 7-Amino Nitrozepam + 2 H2O + 3 NADP+ in the cytosol. Nitrazepam Microbiota nitroreduction, encoded by 525283.3.533.peg or 525283.3.976.peg.

Genes: 525283.3.533.peg, 525283.3.976.peg

Subsystem: Drug metabolism